Cardiolipin Biosynthesis CL(i-13:0/a-13:0/i-19:0/i-22:0)[rac] (SMP0357733)

Organism: Homo sapiens
Category: Metabolite Pathway / Metabolic

Description:
Cardiolipin (CL) is an important component of the inner mitochondrial membrane where it constitutes about 20% of the total lipid composition. It is essential for the optimal function of numerous enzymes that are involved in mitochondrial energy metabolism (Wikipedia). Cardiolipin biosynthesis occurs mainly in the mitochondria, but there also exists an alternative synthesis route for CDP-diacylglycerol that takes place in the endoplasmic reticulum. This second route may supplement this pathway. All membrane-localized enzymes are coloured dark green in the image. First, dihydroxyacetone phosphate (or glycerone phosphate) from glycolysis is used by the cytosolic enzyme glycerol-3-phosphate dehydrogenase [NAD(+)] to synthesize sn-glycerol 3-phosphate. Second, the mitochondrial outer membrane enzyme glycerol-3-phosphate acyltransferase esterifies an acyl-group to the sn-1 position of sn-glycerol 3-phosphate to form 1-acyl-sn-glycerol 3-phosphate (lysophosphatidic acid or LPA). Third, the enzyme 1-acyl-sn-glycerol-3-phosphate acyltransferase converts LPA into phosphatidic acid (PA or 1,2-diacyl-sn-glycerol 3-phosphate) by esterifying an acyl-group to the sn-2 position of the glycerol backbone. PA is then transferred to the inner mitochondrial membrane to continue cardiolipin synthesis. Fourth, magnesium-dependent phosphatidate cytidylyltransferase catalyzes the conversion of PA into CDP-diacylglycerol. Fifth, CDP-diacylglycerol--glycerol-3-phosphate 3-phosphatidyltransferase synthesizes phosphatidylglycerophosphate (PGP). Sixth, phosphatidylglycerophosphatase and protein-tyrosine phosphatase dephosphorylates PGP to form phosphatidylglycerol (PG). Last, cardiolipin synthase catalyzes the synthesis of cardiolipin by transferring a phosphatidyl group from a second CDP-diacylglycerol to PG. It requires a divalent metal cation cofactor.

Reactions among these elements:
1. Dihydroxyacetone phosphate + NADH => Glycerol 3-phosphate + NAD; catalyst: Glycerol-3-phosphate dehydrogenase [NAD(+)], cytoplasmic (GPD1)
2. Isotridecanoyl-CoA + Glycerol 3-phosphate => Coenzyme A + LysoPA(i-13:0/0:0); catalyst: Glycerol-3-phosphate acyltransferase (GPAM)
3. LysoPA(i-13:0/0:0) + Anteisotridecanoyl-CoA => PA(i-13:0/a-13:0) + Coenzyme A; catalyst: 1-Acyl-sn-glycerol-3-phosphate acyltransferase epsilon (AGPAT5)
4. Cytidine triphosphate + PA(i-13:0/a-13:0) => Pyrophosphate + CDP-DG(i-13:0/a-13:0); catalyst: Phosphatidate cytidylyltransferase 2 (CDS2)
5. CDP-DG(i-13:0/a-13:0) + Glycerol 3-phosphate => PGP(i-13:0/a-13:0) + Cytidine monophosphate; catalyst: CDP-diacylglycerol--glycerol-3-phosphate 3-phosphatidyltransferase, mitochondrial (PGS1)

Proteins:
Glycerol-3-phosphate dehydrogenase [NAD(+)], cytoplasmic (GPD1, P21695); 1-Acyl-sn-glycerol-3-phosphate acyltransferase epsilon (AGPAT5, Q9NUQ2); Phosphatidate cytidylyltransferase 2 (CDS2, O95674); CDP-diacylglycerol--glycerol-3-phosphate 3-phosphatidyltransferase, mitochondrial (PGS1, Q32NB8); Phosphatidylglycerophosphatase and protein-tyrosine phosphatase 1 (PTPMT1, Q8WUK0); Cardiolipin synthase (CRLS1, Q9UJA2); Glycerol-3-phosphate acyltransferase

Genes in the diagram:
GPAM

Metabolites:
Anteisotridecanoyl-CoA; CDP-DG(i-13:0/a-13:0); CDP-DG(i-19:0/i-22:0); Coenzyme A; Cytidine monophosphate; Cytidine triphosphate; Dihydroxyacetone phosphate; Glycerol 3-phosphate; Hydrogen Ion; Isotridecanoyl-CoA; LysoPA(i-13:0/0:0); NAD; NADH; PA(i-13:0/a-13:0); PG(16:0/16:0); PGP(i-13:0/a-13:0); Phosphate; Pyrophosphate; Water

References:
PMID 16678169, PMID 21173190, PMID 22409430, PMID 16460752, PMID 24549054, PMID 7772607, PMID 14702039, PMID 17974005